AGORA2 Streptococcus pneumoniae 3063 00: Inositol phosphate metabolism
Organism: Streptococcus pneumoniae 3063 00
3 reactions and 1 gene.

1. Myo-Inositol 1-Phosphatase (MI1PP), EC 3.1.3.25
   H2O + 1D-myo-inositol 1-phosphate(2-) → myo-inositol + phosphate  (cytosol)
   Genes: SPAR135_RS09410

2. Myo-Inositol 3-Phosphatase (MI3PP), EC 3.1.3.25
   H2O + 1D-myo-inositol 3-phosphate(2-) → myo-inositol + phosphate  (cytosol)
   Genes: SPAR135_RS09410

3. Myo-Inositol 4-Phosphatase (MI4PP), EC 3.1.3.25
   H2O + 1D-myo-inositol 4-phosphate(2-) → myo-inositol + phosphate  (cytosol)
   Genes: SPAR135_RS09410